1953132.0 (lanl/friendlyNets): Fructose and mannose metabolism
Organism: Armatimonadetes bacterium UBA5352
6 reactions and 7 genes.
The model file names no subsystems; reactions are grouped by the subsystem or pathway that their identifiers have in BiGG, VMH, KEGG or MetaCyc, so a group may be only a fragment of its pathway.

- D-fructose-1-phosphate + ATP → D-fructose-1,6-bisphosphate + ADP + H+ in the cytosol. ATP:D-fructose-1-phosphate 6-phosphotransferase (EC 2.7.1.56), encoded by MCX8052874.1 or MCX8053424.1.
- L-Rhamnulose + ATP → L-Rhamnulose 1-phosphate + ADP + H+ in the cytosol. ATP:L-rhamnulose 1-phosphotransferase (EC 2.7.1.5), encoded by MCX8052837.1.
- D-fructose-1-phosphate ⇌ D-Glyceraldehyde + Glycerone-phosphate in the cytosol. D-Fructose 1-phosphate D-glyceraldehyde-3-phosphate-lyase (EC 4.1.2.13), encoded by MCX8052875.1.
- L-Fucose ⇌ L-Fuculose in the cytosol. L-fucose aldose-ketose-isomerase (EC 5.3.1.25, 5.3.1.3), encoded by MCX8053586.1.
- D-mannose-6-phosphate ⇌ D-Mannose1-phosphate in the cytosol. D-Mannose 6-phosphate 1,6-phosphomutase (EC 5.4.2.8), encoded by MCX8052434.1 or MCX8053604.1.
- ATP + D-Fructose → 6-O-phosphonato-beta-D-fructofuranose + ADP + H+ in the cytosol. ATP:D-fructose 6-phosphotransferase (EC 2.7.1.1, 2.7.1.4), no gene assigned.